output_orthofinder_from_creinhardtii (svooss/iSO1949_N_oceanica-GEM): Carotenoid biosynthesis
Organism: Chlamydomonas reinhardtii
24 reactions and 19 genes.

reaction | equation | compartment | EC | gene rule | PMID
lycopene cyclase (beta-carotene producing) | gamma-Carotene <-> beta-Carotene | thylakoid Lumen | 5.5.1.19 | Cre08.g358538.t1.1 | -
beta-carotene hydroxylase | beta-Carotene + O2 + NADPH + H+ <-> beta-Cryptoxanthin + H2O + NADP+ | thylakoid Lumen | - | Cre17.g731700.t1.1 or Cre02.g112850.t1.1 or Cre04.g215050.t1.2 | -
beta-Cryptoxanthin hydroxylase | beta-Cryptoxanthin + O2 + NADPH + H+ <-> Zeaxanthin + H2O + NADP+ | thylakoid Lumen | - | Cre17.g731700.t1.1 or Cre02.g112850.t1.1 or Cre04.g215050.t1.2 | -
antheraxanthin:ascorbate oxidoreductase | Antheraxanthin + Ascorbate <-> Zeaxanthin + Dehydroascorbate + H2O | thylakoid Lumen | - | Cre09.g388060.t1.1 | -
violaxanthin:ascorbate oxidoreductase | Violaxanthin + Ascorbate <-> Antheraxanthin + Dehydroascorbate + H2O | thylakoid Lumen | - | Cre09.g388060.t1.1 | -
antheraxanthin,NADH:oxygen oxidoreductase | Antheraxanthin + NADPH + H+ + O2 -> Violaxanthin + NADP+ + H2O | thylakoid Lumen | - | Cre02.g082550.t1.2 | -
zeaxanthin,NADH:oxygen oxidoreductase | Zeaxanthin + NADPH + H+ + O2 -> Antheraxanthin + NADP+ + H2O | thylakoid Lumen | - | Cre02.g082550.t1.2 | -
alpha-carotene hydroxylase (zeinoxanthin forming) | alpha-Carotene + O2 + NADPH + H+ -> Zeinoxanthin + H2O + NADP+ | thylakoid Lumen | 1.14.99 | Cre17.g731700.t1.1 or Cre02.g112850.t1.1 or Cre04.g215050.t1.2 | -
zeinoxanthin hydroxylase | Zeinoxanthin + O2 + NADPH + H+ -> Lutein + H2O + NADP+ | thylakoid Lumen | 1.14.99.45 | Cre01.g027550.t1.1 or Cre16.g678437.t1.1 or Cre02.g142266.t1.1 or Cre08.g373100.t1.1 | -
alpha-carotene hydroxylase (alpha-cryptoxanthin forming) | alpha-Carotene + O2 + NADPH + H+ -> alpha-Cryptoxanthin + H2O + NADP+ | thylakoid Lumen | 1.14.99 | Cre01.g027550.t1.1 or Cre16.g678437.t1.1 or Cre02.g142266.t1.1 or Cre08.g373100.t1.1 | -
phytoene synthase | 2 Geranylgeranyl diphosphate -> 2 Diphosphate + Phytoene + 2 H+ | chloroplast | - | Cre02.g095092.t1.1 | -
phytoene desaturase (1) | Phytoene + oxidized plastoquinone <-> Phytofluene + reduced plastoquinone | chloroplast | - | Cre12.g509650.t1.2 | -
phytoene desaturase (2) | Phytofluene + oxidized plastoquinone <-> zeta-Carotene + reduced plastoquinone | chloroplast | - | Cre12.g509650.t1.2 | -
Neurosporene oxidoreductase | Neurosporene + reduced plastoquinone + O2 <-> Lycopene + oxidized plastoquinone + 2 H2O | chloroplast | - | Cre07.g314150.t1.2 | -
lycopene cyclase (delta-carotene producing) | Lycopene <-> delta-Carotene | chloroplast | 5.5.1.18 | Cre06.g267600.t1.2 or Cre06.g267600.t2.1 | -
lycopene cyclase (alpha-carotene producing) | delta-Carotene <-> alpha-Carotene | chloroplast | 5.5.1.19 | Cre08.g358538.t1.1 | -
lycopene cyclase (epsilon-carotene producing) | delta-Carotene <-> epsilon-Carotene | chloroplast | 5.5.1.18 | Cre06.g267600.t1.2 or Cre06.g267600.t2.1 | -
lycopene cyclase (gamma-carotene producing) | Lycopene <-> gamma-Carotene | chloroplast | 5.5.1.19 | Cre08.g358538.t1.1 | -
7,9,7',9'-tetracis-lycopene cis-trans-isomerase | 7,9,7',9'-tetracis-Lycopene <-> Lycopene | chloroplast | - | Cre16.g651923.t1.2 or Cre09.g407200.t1.2 or Cre16.g651900.t1.1 | -
zeta-carotene desaturase | zeta-Carotene + reduced plastoquinone + O2 <-> Neurosporene + oxidized plastoquinone + 2 H2O | chloroplast | - | Cre07.g314150.t1.2 | -
15-cis-phytoene:plastoquinone oxidoreductase | Phytoene + oxidized plastoquinone -> 15,9'-dicis-Phytofluene + reduced plastoquinone | chloroplast | - | Cre12.g509650.t1.2 | -
15,9'-dicis-phytofluene:plastoquinone oxidoreductase | 15,9'-dicis-Phytofluene + oxidized plastoquinone -> 9,15,9'-tricis-zeta-Carotene + reduced plastoquinone | chloroplast | - | Cre12.g509650.t1.2 | -
9,15,9'-tricis-zeta-carotene cis-trans-isomerase | 9,15,9'-tricis-zeta-Carotene <-> 9,9'-dicis-zeta-Carotene | chloroplast | - | Cre19.g750247.t1.1 | -
9,9'-dicis-zeta-carotene:quinone oxidoreductase | 9,9'-dicis-zeta-Carotene + 2 oxidized plastoquinone -> 7,9,7',9'-tetracis-Lycopene + 2 reduced plastoquinone | chloroplast | - | Cre07.g314150.t1.2 | -

Genes: Cre09.g388060.t1.1, Cre17.g731700.t1.1, Cre02.g112850.t1.1, Cre04.g215050.t1.2, Cre08.g358538.t1.1, Cre06.g267600.t1.2, Cre06.g267600.t2.1, Cre07.g314150.t1.2, Cre12.g509650.t1.2, Cre19.g750247.t1.1, Cre16.g651923.t1.2, Cre09.g407200.t1.2, Cre16.g651900.t1.1, Cre02.g082550.t1.2, Cre01.g027550.t1.1, Cre16.g678437.t1.1, Cre02.g142266.t1.1, Cre08.g373100.t1.1, Cre02.g095092.t1.1